Pyruvate metabolism in Chromobacterium violaceum ATCC 12472
Subsystem of KBase model GCF_000007705.1, a genome-scale metabolic model of Chromobacterium violaceum ATCC 12472. It holds 7 reactions and 9 genes.
The model file names no subsystems; reactions are grouped by the subsystem or pathway that their identifiers have in BiGG, VMH, KEGG or MetaCyc, so a group may be only a fragment of its pathway.

reaction | equation | compartment | EC | gene rule | PMID
rxn00251_c0: phosphate:oxaloacetate carboxy-lyase (adding phosphate;phosphoenolpyruvate-forming) | Phosphate + Oxaloacetate + H+ <-> H2O + CO2 + Phosphoenolpyruvate | cytosol | 4.1.1.31 | ppc [CV_RS00240] | -
rxn01274_c0: (R)-S-Lactoylglutathione hydrolase | H2O + (R)-S-Lactoylglutathione -> GSH + H+ + D-Lactate | cytosol | 3.1.2.6 | gloB [CV_RS06075] | -
rxn01834_c0: (R)-S-Lactoylglutathione methylglyoxal-lyase (isomerizing) | (R)-S-Lactoylglutathione <-> GSH + 2-Oxopropanal | cytosol | 4.4.1.5 | CV_RS03015 and gloA [CV_RS08140] | -
rxn00157_c0: Acetyl-CoA:formate C-acetyltransferase | Acetyl-CoA + Formate <-> CoA + Pyruvate | cytosol | 2.3.1.54 | pflB [CV_RS06895] or pflA [CV_RS06900] | -
rxn00147_c0: ATP:pyruvate,water phosphotransferase | H2O + ATP + Pyruvate -> Phosphate + AMP + Phosphoenolpyruvate + 3 H+ | cytosol | 2.7.9.2 | ppsA [CV_RS18350] | -
rxn00330_c0: acetyl-CoA:glyoxylate C-acetyltransferase (thioester-hydrolysing, carboxymethyl-forming) | H2O + Acetyl-CoA + Glyoxalate -> CoA + H+ + L-Malate | cytosol | 2.3.3.9, 4.1.3.2 | aceB [CV_RS16290] | -
rxn00161_c0: (S)-Malate:NADP+ oxidoreductase(oxaloacetate-decarboxylating) | NADP + L-Malate -> NADPH + CO2 + Pyruvate | cytosol | 1.1.1.40 | CV_RS04460 | -

Genes: ppsA, ppc, CV_RS04460, gloB, pflB, pflA, aceB, CV_RS03015, gloA